One subsystem of Gut microbiome atlas model msp_0221, a genome-scale metabolic model of Acidaminococcus intestini (metagenomic species pangenome msp_0221): 9 reactions.
The model file names no subsystems; reactions are grouped by the subsystem or pathway that their identifiers have in BiGG, VMH, KEGG or MetaCyc, so a group may be only a fragment of its pathway.

reaction | equation | compartment | EC | gene rule | PMID
Oxalosuccinate:NADP+ oxidoreductase (decarboxylating) | H+ + Oxalosuccinate → CO2 + 2-Oxoglutarate | cytosol | 1.1.1.42 | - | -
2-oxoglutarate:ferredoxin oxidoreductase (decarboxylating) | CoA + 2-Oxoglutarate + 2 Oxidizedferredoxin → CO2 + 2 H+ + Succinyl-CoA + 2 Reducedferredoxin | cytosol | 1.2.7.3 | - | -
Pyruvate:carbon-dioxide ligase (ADP-forming) | ATP + Pyruvate + H2CO3 ⇌ ADP + Phosphate + Oxaloacetate + H+ | cytosol | 6.4.1.1 | - | -
(S)-Malate hydro-lyase | L-Malate ⇌ H2O + Fumarate | cytosol | 4.2.1.2 | - | -
Succinate:ubiquinone oxidoreductase | Succinate + Q ⇌ Fumarate + QH2 | cytosol | 1.3.5.1 | - | -
citrate hydro-lyase | Citrate ⇌ H2O + cis-Aconitate | cytosol | 4.2.1.3, 4.2.1.4 | - | -
isocitrate hydro-lyase | Isocitrate ⇌ H2O + cis-Aconitate | cytosol | 4.2.1.3 | - | -
Isocitrate:NADP+ oxidoreductase (decarboxylating) | NADPH + H+ + Oxalosuccinate → NADP + Isocitrate | cytosol | 1.1.1.42 | - | -
Isocitrate:NAD+ oxidoreductase (decarboxylating) | NAD + Isocitrate → NADH + CO2 + 2-Oxoglutarate | cytosol | 1.1.1.41, 1.1.1.286 | - | -

Subsystem: Citrate cycle (TCA cycle)